Pyrimidine metabolism - Micromonospora sp. L5
KEGG pathway mil00240
Organism: Micromonospora sp. L5 (Prokaryotes > Bacteria > Actinomycetota > Micromonospora)
Genes are placed on KEGG's reference pathway by orthology. The organism may not use every step.
Class: Metabolism > Nucleotide metabolism

Pyrimidine deoxyribonucleotide biosynthesis, UDP => dTTP (module M00938, complete in this genome)
1) UDP => dUDP. dUDP + Thioredoxin disulfide + H2O <=> Thioredoxin + UDP (R02018, EC 1.17.4.1). Catalysed by ribonucleoside-diphosphate reductase alpha chain: ML5_1817, ML5_5768; ribonucleoside-diphosphate reductase beta chain: ML5_5769.
2) dUDP <=> dUTP. ATP + dUDP <=> ADP + dUTP (R02331, EC 2.7.4.6). Catalysed by nucleoside-diphosphate kinase: ML5_3399.
3) dUTP => dUMP. dUTP + H2O <=> dUMP + Diphosphate (R02100, EC 3.6.1.23). Catalysed by dUTP diphosphatase: ML5_1857.
4) dUMP => dTMP. 5,10-Methylenetetrahydrofolate + dUMP + NADPH + H+ <=> Tetrahydrofolate + dTMP + NADP+ (R06613, EC 2.1.1.148). Catalysed by thymidylate synthase (FAD): ML5_1754.
5) dTMP => dTDP. ATP + dTMP <=> ADP + dTDP (R02094, EC 2.7.4.9). Catalysed by dTMP kinase: ML5_0428, ML5_3277, ML5_4073.
6) dTDP <=> dTTP. ATP + dTDP <=> ADP + dTTP (R02093, EC 2.7.4.6). Catalysed by nucleoside-diphosphate kinase: ML5_3399.

Pyrimidine ribonucleotide biosynthesis, UMP => UDP/UTP,CDP/CTP (module M00052, complete in this genome)
1) UMP <=> UDP. ATP + UMP <=> ADP + UDP (R00158, EC 2.7.4.22). Catalysed by uridylate kinase: ML5_1668.
2) UDP <=> UTP. ATP + UDP <=> ADP + UTP (R00156, EC 2.7.4.6). Catalysed by nucleoside-diphosphate kinase: ML5_3399.
3) UTP => CTP. ATP + UTP + Ammonia <=> ADP + Orthophosphate + CTP (R00571, EC 6.3.4.2). Catalysed by CTP synthase: ML5_6051. Alternatively: ATP + UTP + L-Glutamine + H2O <=> ADP + Orthophosphate + CTP + L-Glutamate (R00573, EC 6.3.4.2). Catalysed by CTP synthase: ML5_6051.
4) CTP <=> CDP. ATP + CDP <=> ADP + CTP (R00570, EC 2.7.4.6). Catalysed by nucleoside-diphosphate kinase: ML5_3399.

Deoxyribonucleotide biosynthesis, ADP/GDP/CDP/UDP => dATP/dGTP/dCTP/dUTP (module M00053, complete in this genome)
1) ADP => dADP. dADP + Thioredoxin disulfide + H2O <=> Thioredoxin + ADP (R02017, EC 1.17.4.1). Catalysed by ribonucleoside-diphosphate reductase alpha chain: ML5_1817, ML5_5768; ribonucleoside-diphosphate reductase beta chain: ML5_5769.
2) dADP => dATP. ATP + dADP <=> ADP + dATP (R01137, EC 2.7.4.6). Catalysed by nucleoside-diphosphate kinase: ML5_3399.
3) New starting compound: GDP => dGDP. dGDP + Thioredoxin disulfide + H2O <=> GDP + Thioredoxin (R02019, EC 1.17.4.1). Catalysed by ribonucleoside-diphosphate reductase alpha chain: ML5_1817, ML5_5768; ribonucleoside-diphosphate reductase beta chain: ML5_5769.
4) dGDP => dGTP. ATP + dGDP <=> ADP + dGTP (R01857, EC 2.7.4.6). Catalysed by nucleoside-diphosphate kinase: ML5_3399.
5) New starting compound: CDP => dCDP. dCDP + Thioredoxin disulfide + H2O <=> Thioredoxin + CDP (R02024, EC 1.17.4.1). Catalysed by ribonucleoside-diphosphate reductase alpha chain: ML5_1817, ML5_5768; ribonucleoside-diphosphate reductase beta chain: ML5_5769.
6) dCDP <=> dCTP. ATP + dCDP <=> ADP + dCTP (R02326, EC 2.7.4.6). Catalysed by nucleoside-diphosphate kinase: ML5_3399.
7) New starting compound: UDP => dUDP. Reaction R02018 (ML5_1817, ML5_5768, ML5_5769), as in step 1 of module M00938.
8) dUDP <=> dUTP. Reaction R02331 (ML5_3399), as in step 2 of module M00938.

De novo pyrimidine biosynthesis, glutamine (+ PRPP) => UMP (module M00051, partly present)
1) L-Glutamine => Carbamoyl phosphate. 2 ATP + L-Glutamine + HCO3- + H2O <=> 2 ADP + Orthophosphate + L-Glutamate + Carbamoyl phosphate (R00575, EC 6.3.5.5). Catalysed by carbamoyl-phosphate synthase large subunit: ML5_2447; carbamoyl-phosphate synthase small subunit: ML5_2446.
2) Carbamoyl phosphate => N-Carbamoyl-L-aspartate. Carbamoyl phosphate + L-Aspartate <=> Orthophosphate + N-Carbamoyl-L-aspartate (R01397, EC 2.1.3.2). Catalysed by aspartate carbamoyltransferase catalytic subunit: ML5_2444.
3) N-Carbamoyl-L-aspartate <=> (S)-Dihydroorotate. (S)-Dihydroorotate + H2O <=> N-Carbamoyl-L-aspartate (R01993, EC 3.5.2.3). Catalysed by dihydroorotase: ML5_2445.
4) (S)-Dihydroorotate <=> Orotate. (S)-Dihydroorotate + Quinone <=> Orotate + Hydroquinone (R01868, EC 1.3.5.2). Catalysed by dihydroorotate dehydrogenase: ML5_2449.
5) Orotate + 5-Phospho-alpha-D-ribose 1-diphosphate <=> Orotidine 5'-phosphate. Orotidine 5'-phosphate + Diphosphate <=> Orotate + 5-Phospho-alpha-D-ribose 1-diphosphate (R01870, EC 2.4.2.10). Catalysed by orotate phosphoribosyltransferase: ML5_0161.
6) Orotidine 5'-phosphate => UMP. Orotidine 5'-phosphate <=> UMP + CO2 (R00965, EC 4.1.1.23). Catalysed by orotidine-5'-phosphate decarboxylase: ML5_2451.

Further reactions
  3-Ureidopropionate => beta-Alanine. 3-Ureidopropionate + H2O <=> beta-Alanine + CO2 + Ammonia (R00905, EC 3.5.1.6). Catalysed by beta-ureidopropionase / N-carbamoyl-L-amino-acid hydrolase: ML5_1428.
  (R)-3-Ureidoisobutyrate => (R)-3-Amino-2-methylpropanoate. (R)-3-Ureidoisobutyrate + H2O <=> (R)-3-Amino-2-methylpropanoate + CO2 + Ammonia (R04666, EC 3.5.1.6). Catalysed by beta-ureidopropionase / N-carbamoyl-L-amino-acid hydrolase: ML5_1428.
  3-Oxopropanoate => 3-Hydroxypropanoate. 3-Hydroxypropanoate + NADP+ <=> 3-Oxopropanoate + NADPH + H+ (R09289, EC 1.1.1.-). Catalysed by 3-hydroxypropanoate dehydrogenase: ML5_1991.
  Uracil => UMP. UMP + Diphosphate <=> Uracil + 5-Phospho-alpha-D-ribose 1-diphosphate (R00966, EC 2.4.2.9). Catalysed by uracil phosphoribosyltransferase: ML5_1049; pyrimidine operon attenuation protein / uracil phosphoribosyltransferase: ML5_2443.
  UMP => Uridine. UMP + H2O <=> Uridine + Orthophosphate (R00963, EC 3.1.3.5). Catalysed by 5'-nucleotidase: ML5_2561; 5'-nucleotidase: ML5_4065; 5'/3'-nucleotidase: ML5_2130.
  Uracil <=> Pseudouridine 5'-phosphate. Uracil + D-Ribose 5-phosphate <=> Pseudouridine 5'-phosphate + H2O (R01055, EC 4.2.1.70). Catalysed by pseudouridylate synthase: ML5_1846.
  dUMP => dUDP. ATP + dUMP <=> ADP + dUDP (R02098, EC 2.7.4.9). Catalysed by dTMP kinase: ML5_0428, ML5_3277, ML5_4073.
  dUMP => Deoxyuridine. dUMP + H2O <=> Deoxyuridine + Orthophosphate (R02102, EC 3.1.3.5). Catalysed by 5'-nucleotidase: ML5_2561; 5'-nucleotidase: ML5_4065; 5'/3'-nucleotidase: ML5_2130.
  Deoxyuridine => dUMP. ATP + Deoxyuridine <=> ADP + dUMP (R02099, EC 2.7.1.21). Catalysed by thymidine kinase: ML5_5217.
  Deoxyuridine <=> Uracil. Deoxyuridine + Orthophosphate <=> Uracil + 2-Deoxy-D-ribose 1-phosphate (R02484, EC 2.4.2.4). Catalysed by thymidine phosphorylase: ML5_1022.
  dTMP => Thymidine. dTMP + H2O <=> Thymidine + Orthophosphate (R01569, EC 3.1.3.5). Catalysed by 5'-nucleotidase: ML5_2561; 5'-nucleotidase: ML5_4065; 5'/3'-nucleotidase: ML5_2130.
  Thymidine => dTMP. ATP + Thymidine <=> ADP + dTMP (R01567, EC 2.7.1.21). Catalysed by thymidine kinase: ML5_5217.
  Thymidine <=> Thymine + 2-Deoxy-D-ribose 1-phosphate. Thymidine + Orthophosphate <=> Thymine + 2-Deoxy-D-ribose 1-phosphate (R01570, EC 2.4.2.4). Catalysed by thymidine phosphorylase: ML5_1022.
  dTTP => dTMP. dTTP + H2O <=> dTMP + Diphosphate (R11323, EC 3.6.1.-). Catalysed by nucleoside triphosphate pyrophosphatase: ML5_1079.
  UTP => UMP. UTP + H2O <=> UMP + Diphosphate (R00662, EC 3.6.1.-). Catalysed by nucleoside triphosphate pyrophosphatase: ML5_1079.
  CTP => CMP. CTP + H2O <=> CMP + Diphosphate (R00515, EC 3.6.1.-). Catalysed by nucleoside triphosphate pyrophosphatase: ML5_1079.
  CMP => Cytidine. CMP + H2O <=> Cytidine + Orthophosphate (R00511, EC 3.1.3.5). Catalysed by 5'-nucleotidase: ML5_2561; 5'-nucleotidase: ML5_4065; 5'/3'-nucleotidase: ML5_2130.
  CMP <=> CDP. ATP + CMP <=> ADP + CDP (R00512, EC 2.7.4.25). Catalysed by CMP/dCMP kinase: ML5_2458, ML5_6042.
  dCMP => Deoxycytidine. dCMP + H2O <=> Deoxycytidine + Orthophosphate (R01664, EC 3.1.3.5). Catalysed by 5'-nucleotidase: ML5_2561; 5'-nucleotidase: ML5_4065; 5'/3'-nucleotidase: ML5_2130.
  dCMP <=> dCDP. ATP + dCMP <=> ADP + dCDP (R01665, EC 2.7.4.25). Catalysed by CMP/dCMP kinase: ML5_2458, ML5_6042.
  2'-Deoxy-5-hydroxymethylcytidine-5'-diphosphate => 2'-Deoxy-5-hydroxymethylcytidine-5'-triphosphate. 2'-Deoxy-5-hydroxymethylcytidine-5'-diphosphate + ATP <=> 2'-Deoxy-5-hydroxymethylcytidine-5'-triphosphate + ADP (R00139, EC 2.7.4.6). Catalysed by nucleoside-diphosphate kinase: ML5_3399.
  Deoxycytidine => Deoxyuridine. Deoxycytidine + H2O <=> Deoxyuridine + Ammonia (R02485, EC 3.5.4.5). Catalysed by cytidine deaminase: ML5_1021, ML5_2262.
  dCTP => dUTP. dCTP + H2O <=> dUTP + Ammonia (R02325, EC 3.5.4.13). Catalysed by dCTP deaminase: ML5_0096.
  Cytidine => Uridine. Cytidine + H2O <=> Uridine + Ammonia (R01878, EC 3.5.4.5). Catalysed by cytidine deaminase: ML5_1021, ML5_2262.
  2',3'-Cyclic UMP => 3'-UMP. 2',3'-Cyclic UMP + H2O <=> 3'-UMP (R03538, EC 3.1.4.16). Catalysed by 2',3'-cyclic-nucleotide 2'-phosphodiesterase / 3'-nucleotidase: ML5_5150.
  3'-UMP => Uridine. 3'-UMP + H2O <=> Uridine + Orthophosphate (R01877, EC 3.1.3.6). Catalysed by 2',3'-cyclic-nucleotide 2'-phosphodiesterase / 3'-nucleotidase: ML5_5150; 5'/3'-nucleotidase: ML5_2130.
  2',3'-Cyclic CMP => 3'-CMP. 2',3'-Cyclic CMP + H2O <=> 3'-CMP (R03929, EC 3.1.4.16). Catalysed by 2',3'-cyclic-nucleotide 2'-phosphodiesterase / 3'-nucleotidase: ML5_5150.
  3'-CMP => Cytidine. 3'-CMP + H2O <=> Cytidine + Orthophosphate (R02370, EC 3.1.3.6). Catalysed by 2',3'-cyclic-nucleotide 2'-phosphodiesterase / 3'-nucleotidase: ML5_5150; 5'/3'-nucleotidase: ML5_2130.

Modules complete in this genome
  Pyrimidine ribonucleotide biosynthesis, UMP => UDP/UTP,CDP/CTP (M00052)
  Deoxyribonucleotide biosynthesis, ADP/GDP/CDP/UDP => dATP/dGTP/dCTP/dUTP (M00053)
  Pyrimidine deoxyribonucleotide biosynthesis, UDP => dTTP (M00938)
